# Cardiolipin Biosynthesis CL(i-14:0/i-15:0/i-16:0/21:0) (PW538918)

Organism: Mus musculus
Category: Metabolic
Propagated by homology from PW450295

## Reactions among these elements
1. Dihydroxyacetone phosphate + NADH => Glycerol 3-phosphate + NAD; enzyme: Glycerol-3-phosphate dehydrogenase [NAD(+)], cytoplasmic (Gpd1)
2. Isotetradecanoyl-CoA + Glycerol 3-phosphate => Coenzyme A + LysoPA(i-14:0/0:0); enzyme: Glycerol-3-phosphate acyltransferase
3. LysoPA(i-14:0/0:0) + Isopentadecanoyl-CoA => PA(i-14:0/i-15:0) + Coenzyme A; enzyme: 1-Acyl-sn-glycerol-3-phosphate acyltransferase epsilon
4. Cytidine triphosphate + PA(i-14:0/i-15:0) => Pyrophosphate + CDP-DG(i-14:0/i-15:0); enzyme: Phosphatidate cytidylyltransferase 2
5. CDP-DG(i-14:0/i-15:0) + Glycerol 3-phosphate => PGP(i-14:0/i-15:0) + Cytidine monophosphate; enzyme: CDP-diacylglycerol--glycerol-3-phosphate 3-phosphatidyltransferase, mitochondrial

## Proteins
Glycerol-3-phosphate dehydrogenase [NAD(+)], cytoplasmic (Gpd1, P13707); Glycerol-3-phosphate dehydrogenase [NAD(+)], cytoplasmic (Gpd1, Q5DTS5); 1-Acyl-sn-glycerol-3-phosphate acyltransferase epsilon (Agpat5, Q9D1E8); 1-acyl-sn-glycerol-3-phosphate acyltransferase epsilon (Agpat5, Q8CGN6); Phosphatidate cytidylyltransferase 2 (Cds2, Q99L43); Phosphatidate cytidylyltransferase 2 (Cds2, Q6NSU1); CDP-diacylglycerol--glycerol-3-phosphate 3-phosphatidyltransferase, mitochondrial (Pgs1, Q8BHF7); CDP-diacylglycerol--glycerol-3-phosphate 3-phosphatidyltransferase, mitochondrial (Pgs1, Q8R4R7); Phosphatidylglycerophosphatase and protein-tyrosine phosphatase 1 (Ptpmt1, Q66GT5); Phosphatidylglycerophosphatase and protein-tyrosine phosphatase 1 (Ptpmt1, Q9D622); Glycerol-3-phosphate acyltransferase; Cardiolipin synthase

## Genes in the diagram
Gpam, Crls1

## Metabolites
CDP-DG(i-14:0/i-15:0); Coenzyme A; Cytidine monophosphate; Cytidine triphosphate; Dihydroxyacetone phosphate; Glycerol 3-phosphate; Hydrogen Ion; Isopentadecanoyl-CoA; Isotetradecanoyl-CoA; LysoPA(i-14:0/0:0); NAD; NADH; PA(i-14:0/i-15:0); PG(16:0/16:0); PGP(i-14:0/i-15:0); Phosphate; Pyrophosphate; Water

## Summary
Cardiolipin (CL) is an important component of the inner mitochondrial membrane where it constitutes about 20% of the total lipid composition. It is essential for the optimal function of numerous enzymes that are involved in mitochondrial energy metabolism (Wikipedia). Cardiolipin biosynthesis occurs mainly in the mitochondria, but there also exists an alternative synthesis route for CDP-diacylglycerol that takes place in the endoplasmic reticulum. This second route may supplement this pathway. All membrane-localized enzymes are coloured dark green in the image. First, dihydroxyacetone phosphate (or glycerone phosphate) from glycolysis is used by the cytosolic enzyme glycerol-3-phosphate dehydrogenase [NAD(+)] to synthesize sn-glycerol 3-phosphate. Second, the mitochondrial outer membrane enzyme glycerol-3-phosphate acyltransferase esterifies an acyl-group to the sn-1 position of sn-glycerol 3-phosphate to form 1-acyl-sn-glycerol 3-phosphate (lysophosphatidic acid or LPA). Third, the enzyme 1-acyl-sn-glycerol-3-phosphate acyltransferase converts LPA into phosphatidic acid (PA or 1,2-diacyl-sn-glycerol 3-phosphate) by esterifying an acyl-group to the sn-2 position of the glycerol backbone. PA is then transferred to the inner mitochondrial membrane to continue cardiolipin synthesis. Fourth, magnesium-dependent phosphatidate cytidylyltransferase catalyzes the conversion of PA into CDP-diacylglycerol. Fifth, CDP-diacylglycerol--glycerol-3-phosphate 3-phosphatidyltransferase synthesizes phosphatidylglycerophosphate (PGP). Sixth, phosphatidylglycerophosphatase and protein-tyrosine phosphatase dephosphorylates PGP to form phosphatidylglycerol (PG). Last, cardiolipin synthase catalyzes the synthesis of cardiolipin by transferring a phosphatidyl group from a second CDP-diacylglycerol to PG. It requires a divalent metal cation cofactor.